AGORA2 Escherichia coli P0304777 4: Biotin metabolism
Organism: Escherichia coli P0304777 4
17 reactions and 9 genes.

1. 8-amino-7-oxononanoate synthase (AOXSr), EC 2.3.1.47
   L-alanine + H+ + Pimeloyl-CoA ⇌ 8-Amino-7-oxononanoate + CO2 + CoA  (cytosol)
   MetaNetX MNXR733

2. adenosylmethionine-8-amino-7-oxononanoate transaminase (AMAOTr), EC 2.6.1.62
   8-Amino-7-oxononanoate + S-Adenosyl-L-methionine ⇌ S-Adenosyl-4-methylthio-2-oxobutanoate + 7,8-Diaminononanoate  (cytosol)
   Genes: 1116166.3.791.peg
   MetaNetX MNXR700

3. dethiobiotin synthase (DBTS), EC 6.3.3.3
   ATP + CO2 + 7,8-Diaminononanoate → ADP + Dethiobiotin + 3 H+ + phosphate  (cytosol)
   Genes: 1116166.3.1685.peg or 1116166.3.795.peg
   MetaNetX MNXR1455

4. Biotin synthase (BTS4), EC 2.8.1.6
   S-Adenosyl-L-methionine + Dethiobiotin + Sulfur → Biotin + 5-Deoxyadenosine + H+ + L-methionine  (cytosol)
   Genes: 1116166.3.792.peg
   MetaNetX MNXR81823

5. Biotin sulfoxide reductase (BSORx), EC 1.-.-.-
   d-biotin d-sulfoxide + H+ + NADH → Biotin + H2O + NAD+  (cytosol)
   Genes: ECP03047774_RS19100
   MetaNetX MNXR26767

6. Biotin sulfoxide reductase (BSORy), EC 1.-.-.-
   d-biotin d-sulfoxide + H+ + NADPH → Biotin + H2O + NADP+  (cytosol)
   Genes: ECP03047774_RS19100
   MetaNetX MNXR26768

7. biotin-carboxyl-carrier-protein:carbon-dioxide ligase (ADP-forming) (BTNCLi)
   Holocarboxylase (biotin covalent bound to Lys residue of apoC) + ATP + Bicarbonate → ADP + Carboxybiotin-carboxyl-carrier protein + H+ + phosphate  (cytosol)
   Genes: ECP03047774_RS21710 and unknown gene and ECP03047774_RS17745 and ECP03047774_RS17740

8. Malonyl-CoA methyltransferase BioC (MALCOAMT), EC 2.1.1.197
   S-Adenosyl-L-methionine + Malonyl-CoA → S-Adenosyl-L-homocysteine + Malonyl-CoA methyl ester  (cytosol)

9. Malonyl-CoA condensation catalyzed by FabH (MALCOACD)
   H+ + Malonyl-[acyl-carrier protein] + Malonyl-CoA methyl ester → 3-ketoglutaryl-ACP methyl ester + CO2 + CoA  (cytosol)

10. 3-ketoacyl-ACP-reductase (FabG) (3OAACPR1)
   3-ketoglutaryl-ACP methyl ester + H+ + NADPH → 3-hydroxyglutaryl-ACP methyl ester + NADP+  (cytosol)

11. 3-hydroxyacyl-ACP-dehydratase (FabZ) (3HACPR1)
   3-hydroxyglutaryl-ACP methyl ester → Enoylglutaryl-ACP methyl ester + H2O  (cytosol)

12. Enoyl-ACP-reductase (FabI) (EACPR1)
   Enoylglutaryl-ACP methyl ester + H+ + NADPH → Glutaryl-ACP methyl ester + NADP+  (cytosol)

13. Glutaryl-ACP condensation catalyzed by FabB or FabF (GACPCD)
   Glutaryl-ACP methyl ester + H+ + Malonyl-[acyl-carrier protein] → 3-ketopimeloyl-ACP methyl ester + acyl carrier protein + CO2  (cytosol)

14. 3-ketoacyl-ACP-reductase (FabG) (3OAACPR2)
   3-ketopimeloyl-ACP methyl ester + H+ + NADPH → 3-hydroxypimeloyl-ACP methyl ester + NADP+  (cytosol)

15. 3-hydroxyacyl-ACP-dehydratase (FabZ) (3HACPR2)
   3-hydroxypimeloyl-ACP methyl ester → Enoylpimeloyl-ACP methyl ester + H2O  (cytosol)

16. Enoyl-ACP-reductase (FabI) (EACPR2)
   Enoylpimeloyl-ACP methyl ester + H+ + NADPH → NADP+ + Pimeloyl-ACP methyl ester  (cytosol)

17. Cleavage of ester from pimeloyl-ACP methyl ester (BioH) (PMACPME), EC 3.1.1.85
   H2O + Pimeloyl-ACP methyl ester → H+ + methanol + Pimeloyl-ACP  (cytosol)
   Genes: 1116166.3.3612_4.peg

Genes: 1116166.3.791.peg, ECP03047774_RS19100, ECP03047774_RS21710, ECP03047774_RS17745, ECP03047774_RS17740, 1116166.3.792.peg, 1116166.3.1685.peg, 1116166.3.795.peg, 1116166.3.3612_4.peg